One subsystem of AGORA2 Escherichia coli 2853500, a genome-scale metabolic model of Escherichia coli 2853500, version 2.01: 31 reactions and 38 genes.

1. 5-dehydro-D-gluconate reductase, EC 1.1.1.69
   5-Dehydro-D-gluconate + H+ + NADPH <=> D-gluconate + NADP+  (cytosol)
   MetaNetX MNXR7181

2. gluconokinase, EC 2.7.1.12
   ATP + D-gluconate => 6-Phospho-D-gluconate + ADP + H+  (cytosol)
   Genes: (WP_000108329.1 or EC2853500_RS04780) or (WP_000108329.1 or EC2853500_RS04780)
   Rhea 19436; KEGG R01737; MetaNetX MNXR100390

3. 6-phosphogluconate dehydratase, EC 4.2.1.12
   6-Phospho-D-gluconate => 2-Dehydro-3-deoxy-D-gluconate 6-phosphate + H2O  (cytosol)
   Genes: 1116020.3.4559_2.peg
   MetaNetX MNXR1874

4. 2-dehydro-3-deoxy-phosphogluconate aldolase, EC 4.1.2.14
   2-Dehydro-3-deoxy-D-gluconate 6-phosphate => Glyceraldehyde 3-phosphate + Pyruvate  (cytosol)

5. 2-Deoxy-D-ribose-5-phosphate acetaldehyde-lyase, EC 4.1.2.4
   2-deoxy-D-ribose 5-phosphate(2-) <=> Acetaldehyde + Glyceraldehyde 3-phosphate  (cytosol)
   Genes: EC2853500_RS00140
   MetaNetX MNXR50871

6. Transaldolase, EC 2.2.1.2
   Glyceraldehyde 3-phosphate + Sedoheptulose 7-phosphate <=> D-Erythrose 4-phosphate + D-Fructose 6-phosphate  (cytosol)
   Genes: 1116020.3.212_41.peg or 1116020.3.3038_41.peg
   KEGG R01827; MetaNetX MNXR104715

7. Sedoheptulose 1,7-bisphosphate D-glyceraldehyde-3-phosphate-lyase, EC 4.1.2.13
   Sedoheptulose 1,7-bisphosphate <=> Dihydroxyacetone phosphate + D-Erythrose 4-phosphate  (cytosol)
   Genes: EC2853500_RS06965 or EC2853500_RS12035
   MetaNetX MNXR2186

8. Transketolase, EC 2.2.1.1
   D-Erythrose 4-phosphate + D-xylulose 5-phosphate(2-) <=> D-Fructose 6-phosphate + Glyceraldehyde 3-phosphate  (cytosol)
   Genes: 1116020.3.3039_42.peg or 1116020.3.3586_42.peg
   KEGG R01830; MetaNetX MNXR104869

9. D-xylulose-5-phosphate:thiamin diphosphate glycolaldehydetransferase
   H+ + Thiamine diphosphate + D-xylulose 5-phosphate(2-) <=> alpha,beta-Dihydroxyethyl-ThDP + Glyceraldehyde 3-phosphate  (cytosol)
   Genes: WP_001712593.1

10. Transketolase, EC 2.2.1.1
   alpha-D-Ribose 5-phosphate + D-xylulose 5-phosphate(2-) <=> Glyceraldehyde 3-phosphate + Sedoheptulose 7-phosphate  (cytosol)
   Genes: 1116020.3.3039_42.peg or 1116020.3.3586_42.peg
   MetaNetX MNXR104868

11. ATPSedoheptulose 7-phosphate 1-phosphotransferase, EC 2.7.1.11
   ATP + Sedoheptulose 7-phosphate => ADP + H+ + Sedoheptulose 1,7-bisphosphate  (cytosol)
   Genes: EC2853500_RS18985
   MetaNetX MNXR4174

12. Phosphogluconate Dehydrogenase, EC 1.1.1.351, 1.1.1.44
   6-Phospho-D-gluconate + NADP+ => CO2 + NADPH + D-ribulose 5-phosphate(2-)  (cytosol)
   Genes: 1116020.3.2419_18.peg
   Rhea 10119; KEGG R01528; MetaNetX MNXR100389

13. Ribulose 5-Phosphate 3-Epimerase, EC 5.1.3.1
   D-ribulose 5-phosphate(2-) <=> D-xylulose 5-phosphate(2-)  (cytosol)
   Genes: WP_000816280.1 or EC2853500_RS05050
   KEGG R01529; MetaNetX MNXR104083

14. Ribose-5-Phosphate Isomerase, EC 5.3.1.6
   alpha-D-Ribose 5-phosphate <=> D-ribulose 5-phosphate(2-)  (cytosol)
   Genes: 1116020.3.4737_40.peg
   MetaNetX MNXR104084

15. Deoxyribokinase, EC 2.7.1.15
   ATP + 2-deoxy-D-ribose => 2-deoxy-D-ribose 5-phosphate(2-) + ADP + H+  (cytosol)
   Genes: WP_000350265.1 or EC2853500_RS06540 or WP_001300603.1 or EC2853500_RS03155
   Rhea 30874; KEGG R02750; MetaNetX MNXR97781

16. 2-Deoxy-D-Ribose 1-Phosphate 1, 5-Phosphomutase Ec:5.4.2.7
   2-Deoxy-D-ribose 1-phosphate <=> 2-deoxy-D-ribose 5-phosphate(2-)  (cytosol)
   Genes: (WP_000090624.1 or EC2853500_RS00130 or WP_000816471.1) or EC2853500_RS01265
   MetaNetX MNXR4396

17. beta-D-Glucose-6-phosphateNADP+ 1-oxoreductase, EC 1.1.1.49
   beta-D-glucose 6-phosphate + NADP+ <=> 6-phospho-D-glucono-1,5-lactone + H+ + NADPH  (cytosol)
   Genes: 1116020.3.4560_46.peg
   MetaNetX MNXR2456

18. 6-Phosphogluconolactonase, EC 3.1.1.31
   6-phospho-D-glucono-1,5-lactone + H2O => 6-Phospho-D-gluconate + H+  (cytosol)
   Genes: 1116020.3.1069_32.peg
   Rhea 12559; KEGG R02035; MetaNetX MNXR102539

19. glucose 6-phosphate dehydrogenase
   D-Glucose 6-phosphate + NADP+ => 6-phospho-D-glucono-1,5-lactone + H+ + NADPH  (cytosol)
   Genes: 1116020.3.4560_46.peg

20. Glucose dehydrogenase (ubiquinone-8 as acceptor), periplasmatic
   D-glucose [periplasm] + H2O [periplasm] + Ubiquinone-8 [cytosol] => D-gluconate [periplasm] + H+ [periplasm] + Ubiquinol-8 [cytosol]

21. D-glucose:ubiquinone oxidoreductase
   D-glucose + Ubiquinone-8 => Gluconolactone + Ubiquinol-8  (cytosol)
   Genes: WP_001356088.1

22. beta-D-Glucose:quinone 1-oxoreductase (menaquinone)
   beta D-glucose + Menaquinone 8 <=> Gluconolactone + Menaquinol 8  (cytosol)
   Genes: 1116020.3.328_17.peg

23. beta-D-Glucose:quinone 1-oxoreductase (ubiquinone), irreversible
   beta D-glucose + Ubiquinone-8 => Gluconolactone + Ubiquinol-8  (cytosol)
   Genes: 1116020.3.328_17.peg

24. ATP:Sedoheptulose 1-Phosphotransferase, EC 2.7.1.3
   Sedoheptulose + ATP <=> Sedoheptulose 1-phosphate + ADP + H+  (cytosol)
   Genes: EC2853500_RS21615
   KEGG R03819

25. L-idonate 5-dehydrogenase, EC 1.1.1.264
   5-Dehydro-D-gluconate + H+ + NADH <=> L-Idonate + NAD+  (cytosol)
   MetaNetX MNXR21918

26. Phosphopentomutase, EC 5.4.2.-, 5.4.2.2, 5.4.2.7
   alpha-D-Ribose 1-phosphate <=> alpha-D-Ribose 5-phosphate  (cytosol)
   Genes: (WP_000816471.1 or WP_000090624.1 or EC2853500_RS00130) or (EC2853500_RS14580 or WP_000775799.1) or EC2853500_RS01265
   MetaNetX MNXR103115

27. Phosphoribosylpyrophosphate Synthetase, EC 2.7.6.1
   ATP + alpha-D-Ribose 5-phosphate <=> AMP + H+ + 5-Phospho-alpha-D-ribose 1-diphosphate  (cytosol)
   Genes: WP_001298109.1 or EC2853500_RS15120
   MetaNetX MNXR103215

28. Ribokinase, EC 2.7.1.15
   ATP + D-ribose => ADP + H+ + alpha-D-Ribose 5-phosphate  (cytosol)
   Genes: EC2853500_RS03155 or EC2853500_RS06540 or WP_000350265.1 or WP_001300603.1
   MetaNetX MNXR103431

29. D-Ribulokinase, EC 2.7.1.47
   ATP + D-ribulose => ADP + H+ + D-ribulose 5-phosphate(2-)  (cytosol)
   Genes: (EC2853500_RS22305 or WP_000951795.1) or (WP_001195588.1 or EC2853500_RS12000)

30. L-ribulokinase (L-ribulose), EC 2.7.1.16
   ATP + L-Ribulose => ADP + H+ + L-Ribulose 5-phosphate  (cytosol)
   Genes: EC2853500_RS22305 or WP_000951795.1
   MetaNetX MNXR5448

31. Xylulokinase, EC 2.7.1.17
   ATP + D-xylulose => ADP + H+ + D-xylulose 5-phosphate(2-)  (cytosol)
   Genes: EC2853500_RS04110
   KEGG R01639; MetaNetX MNXR105255

Subsystem: Pentose phosphate pathway